A KEGG organism pathway
Organism: Vibrio vulnificus MO6-24/O (Prokaryotes > Bacteria > other Gammaproteobacteria > Vibrio)
The steps and any description are KEGG's general ones. This genome's genes are matched to them by orthology.
Only part of this genome's gene assignments is listed here. (part 2 of 3)

## Reaction sequence 14 (genes listed for only part of it)
7. 1-Hydroxy-2-methyl-2-butenyl 4-diphosphate <=> Isopentenyl diphosphate. 1-Hydroxy-2-methyl-2-butenyl 4-diphosphate + 2 Reduced ferredoxin + 2 H+ <=> Isopentenyl diphosphate + 2 Oxidized ferredoxin + H2O (R05884, EC 1.17.7.4). Catalysed by 4-hydroxy-3-methylbut-2-en-1-yl diphosphate reductase: VVMO6_02500.
8. Isopentenyl diphosphate <=> Dimethylallyl diphosphate. Reaction R01123.

## Reaction sequence 15 (genes listed for only part of it)
1. L-Aspartate <=> 4-Phospho-L-aspartate. Reaction R00480 (VVMO6_00354, VVMO6_00503, VVMO6_02542, VVMO6_00306), as in step 1 of reaction sequence 10.
2. 4-Phospho-L-aspartate <=> L-Aspartate 4-semialdehyde. Reaction R02291 (VVMO6_00872, VVMO6_02047), as in step 2 of reaction sequence 10.
3. L-Aspartate 4-semialdehyde <=> (2S,4S)-4-Hydroxy-2,3,4,5-tetrahydrodipicolinate. L-Aspartate 4-semialdehyde + Pyruvate <=> (2S,4S)-4-Hydroxy-2,3,4,5-tetrahydrodipicolinate + H2O (R10147, EC 4.3.3.7). Catalysed by 4-hydroxy-tetrahydrodipicolinate synthase: VVMO6_00796.
4. (2S,4S)-4-Hydroxy-2,3,4,5-tetrahydrodipicolinate <=> 2,3,4,5-Tetrahydrodipicolinate. 2,3,4,5-Tetrahydrodipicolinate + NAD+ + H2O <=> (2S,4S)-4-Hydroxy-2,3,4,5-tetrahydrodipicolinate + NADH + H+ (R04198, EC 1.17.1.8). Catalysed by 4-hydroxy-tetrahydrodipicolinate reductase: VVMO6_02566. Alternatively: 2,3,4,5-Tetrahydrodipicolinate + NADP+ + H2O <=> (2S,4S)-4-Hydroxy-2,3,4,5-tetrahydrodipicolinate + NADPH + H+ (R04199, EC 1.17.1.8). Catalysed by 4-hydroxy-tetrahydrodipicolinate reductase: VVMO6_02566.
5. 2,3,4,5-Tetrahydrodipicolinate <=> LL-2,6-Diaminoheptanedioate. Reaction R07613.
6. LL-2,6-Diaminoheptanedioate <=> meso-2,6-Diaminoheptanedioate (R02735, EC 5.1.1.7). Catalysed by diaminopimelate epimerase: VVMO6_00103.
7. meso-2,6-Diaminoheptanedioate <=> L-Lysine. meso-2,6-Diaminoheptanedioate <=> L-Lysine + CO2 (R00451, EC 4.1.1.20). Catalysed by diaminopimelate decarboxylase: VVMO6_00102.

## Reaction sequence 16 (genes listed for only part of it)
1. D-Ribulose 1,5-bisphosphate <=> 2-Phosphoglycolate + 3-Phospho-D-glycerate. Reaction R03140.
2. 2-Phosphoglycolate <=> Glycolate. 2-Phosphoglycolate + H2O <=> Glycolate + Orthophosphate (R01334, EC 3.1.3.18). Catalysed by phosphoglycolate phosphatase: VVMO6_00253.
3. Glycolate + Oxygen <=> Glyoxylate + Hydrogen peroxide. Reaction R00475.
4. Hydrogen peroxide <=> Oxygen. 2 Hydrogen peroxide <=> Oxygen + 2 H2O (R00009, EC 1.11.1.6). Catalysed by catalase: VVMO6_03249.
5. From the product of step 3: Glyoxylate + L-Glutamate <=> 2-Oxoglutarate + Glycine. Glycine + 2-Oxoglutarate <=> Glyoxylate + L-Glutamate (R00372, EC 2.6.1.44). Catalysed by alanine-glyoxylate transaminase / serine-glyoxylate transaminase / serine-pyruvate transaminase: VVMO6_00355.
- Alternative to step 5: Glyoxylate => Glycine. L-Alanine + Glyoxylate <=> Pyruvate + Glycine (R00369, EC 2.6.1.44). Catalysed by alanine-glyoxylate transaminase / serine-glyoxylate transaminase / serine-pyruvate transaminase: VVMO6_00355.
6. Glycine <=> L-Serine. 5,10-Methylenetetrahydrofolate + Glycine + H2O <=> Tetrahydrofolate + L-Serine (R00945, EC 2.1.2.1). Catalysed by glycine hydroxymethyltransferase: VVMO6_02320, VVMO6_03687.
7. L-Serine + Glyoxylate <=> Hydroxypyruvate + Glycine (R00588, EC 2.6.1.45). Catalysed by alanine-glyoxylate transaminase / serine-glyoxylate transaminase / serine-pyruvate transaminase: VVMO6_00355.
8. Hydroxypyruvate <=> D-Glycerate. D-Glycerate + NAD+ <=> Hydroxypyruvate + NADH + H+ (R01388, EC 1.1.1.29). Catalysed by glycerate dehydrogenase: VVMO6_00389.
9. D-Glycerate <=> 3-Phospho-D-glycerate. Reaction R01514.
10. From the product of step 7: Glycine <=> Ammonia. Glycine + Tetrahydrofolate + NAD+ <=> 5,10-Methylenetetrahydrofolate + Ammonia + CO2 + NADH + H+ (R01221, EC 1.4.1.27). Catalysed by glycine cleavage system P protein (glycine dehydrogenase): VVMO6_03685; dihydrolipoyl dehydrogenase: VVMO6_00534; glycine cleavage system T protein (aminomethyltransferase): VVMO6_03690; glycine cleavage system H protein: VVMO6_03686.

## Reaction sequence 17 (genes listed for only part of it)
1. L-Glutamyl-tRNA(Glu) <=> (S)-4-Amino-5-oxopentanoate. Reaction R04109 (VVMO6_02294), as in step 2 of reaction sequence 1.
2. (S)-4-Amino-5-oxopentanoate <=> 5-Aminolevulinate. Reaction R02272 (VVMO6_00575), as in step 3 of reaction sequence 1.
3. 5-Aminolevulinate <=> Porphobilinogen. Reaction R00036 (VVMO6_02896), as in step 4 of reaction sequence 1.
4. Porphobilinogen <=> Hydroxymethylbilane. Reaction R00084 (VVMO6_00098), as in step 5 of reaction sequence 1.
5. Hydroxymethylbilane <=> Uroporphyrinogen III. Reaction R03165 (VVMO6_00097), as in step 6 of reaction sequence 1.
6. Uroporphyrinogen III <=> Precorrin 2. 2 S-Adenosyl-L-methionine + Uroporphyrinogen III <=> 2 S-Adenosyl-L-homocysteine + Precorrin 2 (R03194, EC 2.1.1.107). Catalysed by uroporphyrin-III C-methyltransferase: VVMO6_02721, VVMO6_03844, VVMO6_03873; uroporphyrin-III C-methyltransferase: VVMO6_00096.
7. Precorrin 2 <=> Sirohydrochlorin. Precorrin 2 + NAD+ <=> Sirohydrochlorin + NADH + H+ (R03947, EC 1.3.1.76). Catalysed by precorrin-2 dehydrogenase: VVMO6_01662.
8. Sirohydrochlorin <=> Siroheme. Reaction R02864.

## Reaction sequence 18
1. L-Valine <=> 3-Methyl-2-oxobutanoic acid. Reaction R01214 (VVMO6_00021), as in step 5 of reaction sequence 2.
2. 3-Methyl-2-oxobutanoic acid <=> 2-Dehydropantoate. 5,10-Methylenetetrahydrofolate + 3-Methyl-2-oxobutanoic acid + H2O <=> Tetrahydrofolate + 2-Dehydropantoate (R01226, EC 2.1.2.11). Catalysed by 3-methyl-2-oxobutanoate hydroxymethyltransferase: VVMO6_00542.
3. 2-Dehydropantoate <=> (R)-Pantoate. (R)-Pantoate + NADP+ <=> 2-Dehydropantoate + NADPH + H+ (R02472, EC 1.1.1.169). Catalysed by 2-dehydropantoate 2-reductase: VVMO6_00698.
4. New starting compound: L-Aspartate <=> beta-Alanine. L-Aspartate <=> beta-Alanine + CO2 (R00489, EC 4.1.1.11). Catalysed by aspartate 1-decarboxylase: VVMO6_01774.
5. (R)-Pantoate + beta-Alanine <=> Pantothenate. ATP + (R)-Pantoate + beta-Alanine <=> AMP + Diphosphate + Pantothenate (R02473, EC 6.3.2.1). Catalysed by pantoate--beta-alanine ligase: VVMO6_00541.

## Reaction sequence 19 (genes listed for only part of it)
1. Ammonia <=> L-Glutamine. ATP + L-Glutamate + Ammonia <=> ADP + Orthophosphate + L-Glutamine (R00253, EC 6.3.1.2). Catalysed by glutamine synthetase: VVMO6_02883.
2. L-Glutamine <=> Carbamoyl phosphate. 2 ATP + L-Glutamine + HCO3- + H2O <=> 2 ADP + Orthophosphate + L-Glutamate + Carbamoyl phosphate (R00575, EC 6.3.5.5). Catalysed by carbamoyl-phosphate synthase large subunit: VVMO6_02564; carbamoyl-phosphate synthase small subunit: VVMO6_02565.
3. Carbamoyl phosphate <=> L-Citrulline. Carbamoyl phosphate + L-Ornithine <=> Orthophosphate + L-Citrulline (R01398, EC 2.1.3.3). Catalysed by ornithine carbamoyltransferase: VVMO6_00393.
4. L-Citrulline <=> N-(L-Arginino)succinate. ATP + L-Citrulline + L-Aspartate <=> AMP + Diphosphate + N-(L-Arginino)succinate (R01954, EC 6.3.4.5). Catalysed by argininosuccinate synthase: VVMO6_00314.
5. N-(L-Arginino)succinate <=> L-Arginine. N-(L-Arginino)succinate <=> Fumarate + L-Arginine (R01086, EC 4.3.2.1). Catalysed by argininosuccinate lyase / amino-acid N-acetyltransferase: VVMO6_00315.
6. L-Arginine <=> CO2 + Ammonia. Reaction R13308.

## Reaction sequence 20 (genes listed for only part of it)
1. D-Glucose 1-phosphate <=> ADP-glucose. ATP + D-Glucose 1-phosphate <=> Diphosphate + ADP-glucose (R00948, EC 2.7.7.27). Catalysed by glucose-1-phosphate adenylyltransferase: VVMO6_01000, VVMO6_03714.
2. ADP-glucose <=> Amylose. ADP-glucose + Amylose <=> ADP + Amylose (R02421, EC 2.4.1.21). Catalysed by starch synthase: VVMO6_01001.
3. Amylose <=> Starch (R02110, EC 2.4.1.18). Catalysed by 1,4-alpha-glucan branching enzyme: VVMO6_03058.
4. Starch <=> Maltodextrin. Starch + n H2O <=> (n+1) Maltodextrin (R11261, EC 3.2.1.68). Catalysed by isoamylase: VVMO6_03032.
5. Maltodextrin <=> 1-alpha-D-[(1->4)-alpha-D-Glucosyl](n-1)-alpha-D-glucopyranoside. Reaction R01824.
6. 1-alpha-D-[(1->4)-alpha-D-Glucosyl](n-1)-alpha-D-glucopyranoside <=> alpha,alpha-Trehalose. Reaction R11256.

## Reaction sequence 21 (genes listed for only part of it)
1. Dimethylallyl diphosphate + Isopentenyl diphosphate <=> Geranyl diphosphate. Dimethylallyl diphosphate + Isopentenyl diphosphate <=> Diphosphate + Geranyl diphosphate (R01658, EC 2.5.1.1). Catalysed by farnesyl diphosphate synthase: VVMO6_02352.
2. Geranyl diphosphate + Isopentenyl diphosphate <=> trans,trans-Farnesyl diphosphate. Geranyl diphosphate + Isopentenyl diphosphate <=> Diphosphate + trans,trans-Farnesyl diphosphate (R02003, EC 2.5.1.10). Catalysed by farnesyl diphosphate synthase: VVMO6_02352.
3. trans,trans-Farnesyl diphosphate + Isopentenyl diphosphate <=> Geranylgeranyl diphosphate. Reaction R02061.

## Further reactions
- 3-Oxo-OPC8-CoA <=> OPC6-CoA. OPC6-CoA + Acetyl-CoA <=> CoA + 3-Oxo-OPC8-CoA (R07891, EC 2.3.1.16). Catalysed by acetyl-CoA acyltransferase: VVMO6_00858, VVMO6_02954.
- 3-Oxo-OPC6-CoA <=> OPC4-CoA. OPC4-CoA + Acetyl-CoA <=> CoA + 3-Oxo-OPC6-CoA (R07895, EC 2.3.1.16). Catalysed by acetyl-CoA acyltransferase: VVMO6_00858, VVMO6_02954.
- 3-Oxo-OPC4-CoA <=> (+)-7-Isojasmonic acid CoA. (+)-7-Isojasmonic acid CoA + Acetyl-CoA <=> CoA + 3-Oxo-OPC4-CoA (R07899, EC 2.3.1.16). Catalysed by acetyl-CoA acyltransferase: VVMO6_00858, VVMO6_02954.
- Acetyl-CoA <=> Acetoacetyl-CoA. 2 Acetyl-CoA <=> CoA + Acetoacetyl-CoA (R00238, EC 2.3.1.16, 2.3.1.9). Catalysed by acetyl-CoA C-acetyltransferase: VVMO6_03959, VVMO6_04114; acetyl-CoA acyltransferase: VVMO6_00858, VVMO6_02954.
- (S)-3-Hydroxy-3-methylglutaryl-CoA <=> (R)-Mevalonate. (R)-Mevalonate + CoA + 2 NADP+ <=> (S)-3-Hydroxy-3-methylglutaryl-CoA + 2 NADPH + 2 H+ (R02082, EC 1.1.1.34). Catalysed by hydroxymethylglutaryl-CoA reductase (NADPH): VVMO6_03614.
- trans-Anhydromevalonate 5-phosphate <=> Isopentenyl phosphate. trans-Anhydromevalonate 5-phosphate <=> Isopentenyl phosphate + CO2 (R12895, EC 4.1.1.126). Catalysed by flavin prenyltransferase: VVMO6_02699.
- D-Fructose 6-phosphate <=> D-Mannose 6-phosphate. D-Mannose 6-phosphate <=> D-Fructose 6-phosphate (R00772, EC 5.3.1.8). Catalysed by mannose-6-phosphate isomerase: VVMO6_03149, VVMO6_03979.
- D-Mannose 6-phosphate <=> D-Mannose 1-phosphate (R01818, EC 5.4.2.8). Catalysed by phosphomannomutase: VVMO6_04028.
- Anthraniloyl-CoA <=> 2-Methylquinolin-4-ol. Anthraniloyl-CoA + 2 Malonyl-CoA <=> 2-Methylquinolin-4-ol + 3 CO2 + 3 CoA (R12049, EC 2.3.1.-). Catalysed by acyl carrier protein: VVMO6_01941, VVMO6_02147.
- Indoleglycerol phosphate <=> Indole. Indoleglycerol phosphate <=> Indole + D-Glyceraldehyde 3-phosphate (R02340, EC 4.2.1.20). Catalysed by tryptophan synthase alpha chain: VVMO6_02001; tryptophan synthase beta chain: VVMO6_02000.
- L-Methionine <=> S-Adenosyl-L-methionine. Orthophosphate + Diphosphate + S-Adenosyl-L-methionine <=> ATP + L-Methionine + H2O (R00177, EC 2.5.1.6). Catalysed by S-adenosylmethionine synthetase: VVMO6_00444.
- dTDP-4-dehydro-beta-L-rhamnose <=> dTDP-L-rhamnose. dTDP-L-rhamnose + NADP+ <=> dTDP-4-dehydro-beta-L-rhamnose + NADPH + H+ (R02777, EC 1.1.1.133). Catalysed by dTDP-4-dehydrorhamnose reductase: VVMO6_02769.
- Prephenate <=> L-Arogenate. Oxaloacetate + L-Arogenate <=> L-Aspartate + Prephenate (R01731, EC 2.6.1.57). Catalysed by aromatic-amino-acid transaminase: VVMO6_01122.
- L-Arogenate <=> L-Phenylalanine. L-Arogenate <=> L-Phenylalanine + H2O + CO2 (R00691, EC 4.2.1.51, 4.2.1.91). Catalysed by cyclohexadienyl dehydratase: VVMO6_00016; chorismate mutase / prephenate dehydratase: VVMO6_02483.
- L-Lysine <=> Cadaverine. L-Lysine <=> Cadaverine + CO2 (R00462, EC 4.1.1.18). Catalysed by lysine decarboxylase: VVMO6_00934.
- L-Glutamate + L-Cysteine => gamma-L-Glutamyl-L-cysteine. ATP + L-Glutamate + L-Cysteine <=> ADP + Orthophosphate + gamma-L-Glutamyl-L-cysteine (R00894, EC 6.3.2.2). Catalysed by glutamate---cysteine ligase: VVMO6_00511.
- trans,trans-Farnesyl diphosphate <=> di-trans,poly-cis-Undecaprenyl diphosphate. trans,trans-Farnesyl diphosphate + 8 Isopentenyl diphosphate <=> di-trans,poly-cis-Undecaprenyl diphosphate + 8 Diphosphate (R06447, EC 2.5.1.31). Catalysed by undecaprenyl diphosphate synthase: VVMO6_00750.
- trans,trans-Farnesyl diphosphate <=> all-trans-Octaprenyl diphosphate. trans,trans-Farnesyl diphosphate + 5 Isopentenyl diphosphate <=> all-trans-Octaprenyl diphosphate + 5 Diphosphate (R09248, EC 2.5.1.90). Catalysed by octaprenyl-diphosphate synthase: VVMO6_02668.
- Acyl-carrier protein + Malonyl-CoA <=> Malonyl-[acyl-carrier protein]. Malonyl-CoA + Acyl-carrier protein <=> CoA + Malonyl-[acyl-carrier protein] (R01626, EC 2.3.1.39). Catalysed by [acyl-carrier-protein] S-malonyltransferase: VVMO6_01943.
- Acetyl-CoA <=> Malonyl-CoA. ATP + Acetyl-CoA + HCO3- <=> ADP + Orthophosphate + Malonyl-CoA (R00742, EC 6.4.1.2). Catalysed by acetyl-CoA carboxylase, biotin carboxylase subunit: VVMO6_00184; acetyl-CoA carboxylase carboxyl transferase subunit alpha: VVMO6_00762; acetyl-CoA carboxylase carboxyl transferase subunit beta: VVMO6_00875, VVMO6_04537; acetyl-CoA carboxylase biotin carboxyl carrier protein: VVMO6_00185.
- Acetate <=> Acetyl-CoA. ATP + Acetate + CoA <=> AMP + Diphosphate + Acetyl-CoA (R00235, EC 6.2.1.1). Catalysed by acetyl-CoA synthetase: VVMO6_00187.
- Propanoyl-CoA + Acetyl-CoA <=> 2-Methylacetoacetyl-CoA. Propanoyl-CoA + Acetyl-CoA <=> CoA + 2-Methylacetoacetyl-CoA (R00927, EC 2.3.1.16). Catalysed by acetyl-CoA acyltransferase: VVMO6_00858, VVMO6_02954.
- cis-beta-D-Glucosyl-2-hydroxycinnamate <=> cis-2-Hydroxycinnamate. cis-beta-D-Glucosyl-2-hydroxycinnamate + H2O <=> cis-2-Hydroxycinnamate + D-Glucose (R04998, EC 3.2.1.21). Catalysed by beta-glucosidase: VVMO6_03115; beta-glucosidase: VVMO6_03098.
- Acetaldehyde <=> Acetate. Acetaldehyde + NADP+ + H2O <=> Acetate + NADPH + H+ (R00711, EC 1.2.1.-). Catalysed by aldehyde dehydrogenase: VVMO6_04237.
- Malonyl-CoA <=> Dodecanoyl-[acyl-carrier protein]. Malonyl-CoA + Acetyl-CoA <=> Dodecanoyl-[acyl-carrier protein] (R11671). Catalysed by 3-oxoacyl-[acyl-carrier protein] reductase: VVMO6_01942, VVMO6_02160, VVMO6_03953; [acyl-carrier-protein] S-malonyltransferase: VVMO6_01943.
- L-Aspartate <=> Oxaloacetate. L-Aspartate + 2-Oxoglutarate <=> Oxaloacetate + L-Glutamate (R00355, EC 2.6.1.1). Catalysed by aspartate aminotransferase: VVMO6_03813.
- Oxaloacetate <=> Phosphoenolpyruvate. ATP + Oxaloacetate <=> ADP + Phosphoenolpyruvate + CO2 (R00341, EC 4.1.1.49). Catalysed by phosphoenolpyruvate carboxykinase (ATP): VVMO6_02875.
- Pyruvate <=> Phosphoenolpyruvate. ATP + Pyruvate + H2O <=> AMP + Phosphoenolpyruvate + Orthophosphate (R00199, EC 2.7.9.2). Catalysed by pyruvate, water dikinase: VVMO6_03459.
- Pyruvate <=> Phosphoenolpyruvate. ATP + Pyruvate <=> ADP + Phosphoenolpyruvate (R00200, EC 2.7.1.40). Catalysed by pyruvate kinase: VVMO6_01929, VVMO6_02638, VVMO6_03706.
- Pyruvate <=> Acetyl-CoA. Pyruvate + CoA + NAD+ <=> Acetyl-CoA + CO2 + NADH + H+ (R00209, EC 1.2.1.104). Catalysed by pyruvate dehydrogenase E1 component: VVMO6_00532; dihydrolipoyl dehydrogenase: VVMO6_00534; pyruvate dehydrogenase E2 component (dihydrolipoyllysine-residue acetyltransferase): VVMO6_00533.
- 4-Coumarate <=> 4-Hydroxystyrene. 4-Coumarate <=> 4-Hydroxystyrene + CO2 (R02952, EC 4.1.1.102). Catalysed by flavin prenyltransferase: VVMO6_02699.
- Sinapyl alcohol <=> Syringyl lignin (R03919, EC 1.11.1.21). Catalysed by catalase-peroxidase: VVMO6_01712.
- L-Tyrosine <=> 3-(4-Hydroxyphenyl)pyruvate. L-Tyrosine + 2-Oxoglutarate <=> 3-(4-Hydroxyphenyl)pyruvate + L-Glutamate (R00734, EC 2.6.1.1, 2.6.1.57, 2.6.1.9). Catalysed by aspartate aminotransferase: VVMO6_03813; histidinol-phosphate aminotransferase: VVMO6_01862; aromatic-amino-acid transaminase: VVMO6_01122.
- Coniferyl alcohol <=> Guaiacyl lignin (R02596, EC 1.11.1.21). Catalysed by catalase-peroxidase: VVMO6_01712.
- 4-Coumaryl alcohol <=> p-Hydroxyphenyl lignin (R04007, EC 1.11.1.21). Catalysed by catalase-peroxidase: VVMO6_01712.
- Dimethylallyl diphosphate <=> tRNA containing 6-isopentenyladenosine. Dimethylallyl diphosphate + tRNA adenine <=> Diphosphate + tRNA containing 6-isopentenyladenosine (R01122, EC 2.5.1.75). Catalysed by tRNA dimethylallyltransferase: VVMO6_00240.
- Dimethylallyl diphosphate <=> 1-Hydroxy-2-methyl-2-butenyl 4-diphosphate. Dimethylallyl diphosphate + 2 Oxidized ferredoxin + H2O <=> 1-Hydroxy-2-methyl-2-butenyl 4-diphosphate + 2 Reduced ferredoxin + 2 H+ (R08210, EC 1.17.7.4). Catalysed by 4-hydroxy-3-methylbut-2-en-1-yl diphosphate reductase: VVMO6_02500.
- Menaquinone <=> Menaquinol. Menaquinone + H+ + NADH <=> Menaquinol + NAD+ (R02964, EC 1.6.5.2). Catalysed by NAD(P)H dehydrogenase (quinone): VVMO6_00789, VVMO6_04520.
- Isochorismate <=> (2S,3S)-2,3-Dihydro-2,3-dihydroxybenzoate. Isochorismate + H2O <=> (2S,3S)-2,3-Dihydro-2,3-dihydroxybenzoate + Pyruvate (R03037, EC 3.3.2.1). Catalysed by bifunctional isochorismate lyase / aryl carrier protein: VVMO6_04206.
- (2S,3S)-2,3-Dihydro-2,3-dihydroxybenzoate <=> 2,3-Dihydroxybenzoate. (2S,3S)-2,3-Dihydro-2,3-dihydroxybenzoate + NAD+ <=> 2,3-Dihydroxybenzoate + NADH + H+ (R01505, EC 1.3.1.28). Catalysed by 2,3-dihydro-2,3-dihydroxybenzoate dehydrogenase: VVMO6_04201.
- 2,3-Dihydroxybenzoate <=> Enterochelin. 6 ATP + 3 2,3-Dihydroxybenzoate + 3 L-Serine <=> Enterochelin + 6 AMP + 6 Diphosphate (R07644, EC 6.3.2.14). Catalysed by bifunctional isochorismate lyase / aryl carrier protein: VVMO6_04206; enterobactin synthetase component D / holo-[acyl-carrier protein] synthase: VVMO6_04197; 2,3-dihydroxybenzoate---[aryl-carrier protein] ligase: VVMO6_04203.
- Isochorismate <=> Salicylate. Isochorismate <=> Salicylate + Pyruvate (R06602, EC 4.2.99.21). Catalysed by isochorismate pyruvate lyase: VVMO6_04207.
- Phylloquinol <=> Phylloquinone. Phylloquinone + NADH + H+ <=> Phylloquinol + NAD+ (R03816, EC 1.6.5.2). Catalysed by NAD(P)H dehydrogenase (quinone): VVMO6_00789, VVMO6_04520.
- L-Valine <=> 3-Methyl-2-oxobutanoic acid. L-Valine + Pyruvate <=> 3-Methyl-2-oxobutanoic acid + L-Alanine (R01215, EC 2.6.1.66). Catalysed by valine--pyruvate aminotransferase: VVMO6_02964; alanine-synthesizing transaminase: VVMO6_02113.
- L-Histidine <=> Histamine. L-Histidine <=> Histamine + CO2 (R01167, EC 4.1.1.22). Catalysed by histidine decarboxylase: VVMO6_03218.
- 2-Oxoglutarate <=> Succinyl-CoA. 2-Oxoglutarate + CoA + NAD+ <=> Succinyl-CoA + CO2 + NADH + H+ (R08549, EC 1.2.1.105). Catalysed by 2-oxoglutarate dehydrogenase E1 component: VVMO6_02195; dihydrolipoyl dehydrogenase: VVMO6_00534; 2-oxoglutarate dehydrogenase E2 component (dihydrolipoamide succinyltransferase): VVMO6_02194.
- L-Glutamate <=> 2-Oxoglutarate. 2 L-Glutamate + NADP+ <=> L-Glutamine + 2-Oxoglutarate + NADPH + H+ (R00114, EC 1.4.1.13). Catalysed by glutamate synthase (NADPH) large chain: VVMO6_02552, VVMO6_02554; glutamate synthase (NADPH) small chain: VVMO6_02553, VVMO6_02555.
- L-Glutamate <=> L-Glutamyl 5-phosphate. ATP + L-Glutamate <=> ADP + L-Glutamyl 5-phosphate (R00239, EC 2.7.2.11). Catalysed by glutamate 5-kinase: VVMO6_02363.
- L-Glutamate <=> N-Acetyl-L-glutamate. Acetyl-CoA + L-Glutamate <=> CoA + N-Acetyl-L-glutamate (R00259, EC 2.3.1.1). Catalysed by argininosuccinate lyase / amino-acid N-acetyltransferase: VVMO6_00315; amino-acid N-acetyltransferase: VVMO6_00690; N-acetylglutamate synthase: VVMO6_04236.
- N-Acetyl-L-glutamate <=> N-Acetyl-L-glutamate 5-phosphate. ATP + N-Acetyl-L-glutamate <=> ADP + N-Acetyl-L-glutamate 5-phosphate (R02649, EC 2.7.2.8). Catalysed by acetylglutamate kinase: VVMO6_00313.
- L-Glutamate + L-Aspartate 4-semialdehyde <=> 2-Oxoglutarate + L-2,4-Diaminobutanoate (R06977, EC 2.6.1.76). Catalysed by diaminobutyrate-2-oxoglutarate transaminase: VVMO6_01982.
- Uroporphyrinogen I <=> Coproporphyrinogen I. Uroporphyrinogen I <=> Coproporphyrinogen I + 4 CO2 (R04972, EC 4.1.1.37). Catalysed by uroporphyrinogen decarboxylase: VVMO6_00170.
- Heme <=> Heme O. Heme + H2O + trans,trans-Farnesyl diphosphate <=> Heme O + Diphosphate (R07411, EC 2.5.1.141). Catalysed by heme o synthase: VVMO6_04019.
- Heme O <=> Heme A. Heme O + H2O + 2 Acceptor <=> Heme A + 2 Reduced acceptor (R07412, EC 1.17.99.9). Catalysed by heme a synthase: VVMO6_04020.
- Heme <=> Biliverdin-IX-delta. Heme + 3 Reduced acceptor + 3 Oxygen <=> Biliverdin-IX-delta + CO + Fe2+ + 3 Acceptor + 3 H2O (R11816, EC 1.14.99.58). Catalysed by heme oxygenase (biliverdin-IX-beta and delta-forming): VVMO6_03384.
- 3-Phospho-D-glycerate <=> 3-Phospho-D-glyceroyl phosphate. ATP + 3-Phospho-D-glycerate <=> ADP + 3-Phospho-D-glyceroyl phosphate (R01512, EC 2.7.2.3). Catalysed by phosphoglycerate kinase: VVMO6_00448.
- 3-Phospho-D-glycerate <=> 3-Phosphonooxypyruvate. 3-Phospho-D-glycerate + NAD+ <=> 3-Phosphonooxypyruvate + NADH + H+ (R01513, EC 1.1.1.95). Catalysed by D-3-phosphoglycerate dehydrogenase / 2-oxoglutarate reductase: VVMO6_00454, VVMO6_04368.
- L-Serine <=> Pyruvate. L-Serine <=> Pyruvate + Ammonia (R00220, EC 4.3.1.17, 4.3.1.19). Catalysed by L-serine dehydratase: VVMO6_01133, VVMO6_03443; threonine dehydratase: VVMO6_00019.
- L-Serine <=> O-Phospho-L-serine. O-Phospho-L-serine + H2O <=> L-Serine + Orthophosphate (R00582, EC 3.1.3.3). Catalysed by phosphoserine phosphatase: VVMO6_00627.
- O-Phospho-L-serine <=> 3-Phosphonooxypyruvate. O-Phospho-L-serine + 2-Oxoglutarate <=> 3-Phosphonooxypyruvate + L-Glutamate (R04173, EC 2.6.1.52). Catalysed by phosphoserine aminotransferase: VVMO6_01765.
- L-Cystathionine <=> L-Homocysteine. L-Cystathionine + H2O <=> L-Homocysteine + Ammonia + Pyruvate (R01286, EC 4.4.1.13). Catalysed by cysteine-S-conjugate beta-lyase: VVMO6_01817; cysteine-S-conjugate beta-lyase: VVMO6_04454.
- L-Homocysteine <=> L-Methionine. 5-Methyltetrahydrofolate + L-Homocysteine <=> Tetrahydrofolate + L-Methionine (R00946, EC 2.1.1.13). Catalysed by 5-methyltetrahydrofolate--homocysteine methyltransferase: VVMO6_00353.
- 2-(2'-Methylthio)ethylmalic acid <=> 3-(2'-Methylthio)ethylmalic acid (R08620, EC 4.2.1.170). Catalysed by 3-isopropylmalate/(R)-2-methylmalate dehydratase large subunit: VVMO6_02652.
- 2-Oxo-5-methylthiopentanoic acid <=> Homomethionine. 2-Oxo-5-methylthiopentanoic acid + L-Amino acid <=> Homomethionine + 2-Oxo acid (R08622, EC 2.6.1.-). Catalysed by branched-chain amino acid aminotransferase: VVMO6_00021.
- L-Homocysteine <=> L-Methionine. 5-Methyltetrahydropteroyltri-L-glutamate + L-Homocysteine <=> Tetrahydropteroyltri-L-glutamate + L-Methionine (R04405, EC 2.1.1.14). Catalysed by 5-methyltetrahydropteroyltriglutamate--homocysteine methyltransferase: VVMO6_01094, VVMO6_04389.
- D-Glycerate <=> 2-Phospho-D-glycerate. D-Glycerate + ATP <=> 2-Phospho-D-glycerate + ADP (R08572, EC 2.7.1.165). Catalysed by glycerate 2-kinase: VVMO6_00552.
- 2-Phospho-D-glycerate <=> Phosphoenolpyruvate. 2-Phospho-D-glycerate <=> Phosphoenolpyruvate + H2O (R00658, EC 4.2.1.11). Catalysed by enolase 1/2/3: VVMO6_00488.
- 2-Phospho-D-glycerate <=> 3-Phospho-D-glycerate (R01518, EC 5.4.2.12). Catalysed by 2,3-bisphosphoglycerate-independent phosphoglycerate mutase: VVMO6_00230.
- Ammonia <=> L-Glutamine. L-Glutamine + H2O <=> L-Glutamate + Ammonia (R00256, EC 3.5.1.2, 6.3.5.5). Catalysed by glutaminase: VVMO6_00425; carbamoyl-phosphate synthase large subunit: VVMO6_02564; carbamoyl-phosphate synthase small subunit: VVMO6_02565.
- L-Proline <=> (S)-1-Pyrroline-5-carboxylate. L-Proline + NAD+ <=> (S)-1-Pyrroline-5-carboxylate + NADH + H+ (R01248, EC 1.5.1.2). Catalysed by pyrroline-5-carboxylate reductase: VVMO6_00432.
- L-Proline <=> (S)-1-Pyrroline-5-carboxylate. L-Proline + NADP+ <=> (S)-1-Pyrroline-5-carboxylate + NADPH + H+ (R01251, EC 1.5.1.2). Catalysed by pyrroline-5-carboxylate reductase: VVMO6_00432.
- L-Proline <=> (S)-1-Pyrroline-5-carboxylate. L-Proline + Quinone <=> (S)-1-Pyrroline-5-carboxylate + Hydroquinone (R01253, EC 1.5.5.2). Catalysed by RHH-type transcriptional regulator, proline utilization regulon repressor / proline dehydrogenase / delta 1-pyrroline-5-carboxylate dehydrogenase: VVMO6_04509.
- ATP + Glycerol <=> ADP + sn-Glycerol 3-phosphate (R00847, EC 2.7.1.30). Catalysed by glycerol kinase: VVMO6_00678.
- Links Triacylglycerol and 1,2-Diacyl-sn-glycerol. Triacylglycerol + H2O <=> 1,2-Diacyl-sn-glycerol + Fatty acid (R02250, EC 3.1.1.3). Catalysed by triacylglycerol lipase: VVMO6_00192, VVMO6_01226.
- CDP-diacylglycerol <=> Phosphatidylserine. CDP-diacylglycerol + L-Serine <=> CMP + Phosphatidylserine (R01800, EC 2.7.8.8). Catalysed by CDP-diacylglycerol---serine O-phosphatidyltransferase: VVMO6_00152.
- Phosphatidylserine <=> Phosphatidylethanolamine. Phosphatidylserine <=> Phosphatidylethanolamine + CO2 (R02055, EC 4.1.1.65). Catalysed by phosphatidylserine decarboxylase: VVMO6_00233.

This pathway is Biosynthesis of secondary metabolites - Vibrio vulnificus MO6-24/O.
KEGG pathway vvm01110
